AGORA2 Escherichia coli O104 H4 str Ec12 0465: Sphingolipid metabolism
Organism: Escherichia coli O104 H4 str Ec12 0465
13 reactions and 7 genes.

- N-Acetyl-D-galactosaminyl-1,4-beta-N-acetylneuraminyl-2,3-alpha-D- galactosyl-1,4-beta-D-glucosylceramide + H2O <=> N-acetylneuraminate + GA2 in the cytosol. N-Acetyl-D-galactosaminyl-(N-acetylneuraminyl)-D-galactosyl-D-glucosylceramide Hydrolase, encoded by WP_000871517.1.
- beta-D-Galactosyl-1,4-beta-D-glucosylceramide + N-acetylneuraminate <=> alpha-N-acetylneuraminosyl-(2->3)-beta-D-galactosyl-(1->4)-beta-D-glucosylceramide(1-) + H2O in the cytosol. (N-Acetylneuraminyl)-D-galactosyl-D-glucosylceramide hydrolase, encoded by WP_000871517.1.
- beta-D-Galactosyl-1,4-beta-D-glucosylceramide + H2O <=> D-Galactose + D-glucosyl-N-acylsphingosine in the cytosol. beta-D-Galactosyl-1,4-beta-D-glucosylceramide galactohydrolase, encoded by AK820_RS03475.
- beta-D-Galactosyl-1,4-beta-D-glucosylceramide + H2O <=> beta D-Galactose + D-glucosyl-N-acylsphingosine in the cytosol. beta-D-Galactosyl-1,4-beta-D-glucosylceramide galactohydrolase, encoded by AK820_RS03475.
- ceramide 1-phosphate(2-) + H2O => N-acylsphingosine + phosphate in the cytosol. Phosphatidate Phosphatase (EC 3.1.3.4), encoded by WP_001299673.1.
- N-acylsphingosine + Phosphatidylcholine => diglyceride + sphingomyelin betaine in the cytosol. Sphingomyelin Synthase (Homo Sapiens), encoded by WP_000461657.1.
- H2O + sphingomyelin betaine => choline phosphate(1-) + N-acylsphingosine + H+ in the cytosol. Sphingomyelin Phosphodiesterase (EC 3.1.4.12), encoded by AK820_RS00600.
- Phosphodimethylethanolamine + S-Adenosyl-L-methionine <=> S-Adenosyl-L-homocysteine + choline phosphate(1-) in the cytosol. S-Adenosyl-L-Methionine:Phosphodimethylethanolamine N-Methyltransferase (EC 2.1.1.103), encoded by WP_000139040.1.
- N-methylethanolaminium phosphate(1-) + S-Adenosyl-L-methionine <=> Phosphodimethylethanolamine + S-Adenosyl-L-homocysteine + 2 H+ in the cytosol. S-Adenosyl-L-Methionine:Methylethanolamine Phosphate N-Methyltransferase (EC 2.1.1.103), encoded by WP_000139040.1.
- H2O + sphingosine 1-phosphate(1-) => phosphate + sphingosine(1+) in the cytosol. Phosphatidate Phosphatase (EC 3.1.3.4), encoded by WP_001299673.1.
- N-acetylneuraminosyl-D-galactosyl-N-acetyl-D-galactosaminyl-(N-acetylneuraminosyl)-D-galactosyl-D-glucosylceramide dianion + H2O => N-acetylneuraminate + ganglioside GM1 in the cytosol. Sialidase, Cytosol (Neu2), encoded by WP_000871517.1.
- H+ + Palmitoyl-CoA (n-C16:0CoA) + L-serine => (2S)-1-hydroxy-3-oxooctadecan-2-aminium + CO2 + CoA in the cytosol. Serine C-Palmitoyltransferase (EC 2.3.1.50), encoded by WP_000184831.1.
- H2O + (2S,3R)-2-azaniumyl-3-hydroxyoctadecyl phosphate => phosphate + sphinganine(1+) in the cytosol. 3-Sn-Phosphatidate Phosphohydrolase Sphingolipid Metabolism (EC 3.1.3.4), encoded by WP_001299673.1.

Genes: WP_000871517.1, AK820_RS03475, WP_001299673.1, AK820_RS00600, WP_000184831.1, WP_000461657.1, WP_000139040.1